Cardiolipin Biosynthesis CL(10:0/15:1(11Z)/15:1(9Z)/20:0) (PW004917)

Organism: Saccharomyces cerevisiae S288C
Source: YMDB

Reactions of these enzymes among the pathway's metabolites:
1. PA(10:0/15:1(11Z)) + Hydrogen Ion + Cytidine triphosphate => Pyrophosphate + CDP-DG(10:0/15:1(11Z)); enzyme: Phosphatidate cytidylyltransferase (CDS1), Phosphatidate cytidylyltransferase, mitochondrial (TAM41)
2. CDP-DG(10:0/15:1(11Z)) + Glycerol 3-phosphate => PGP(16:0/16:0) + Hydrogen Ion + Cytidine monophosphate; enzyme: CDP-diacylglycerol--glycerol-3-phosphate 3-phosphatidyltransferase (PGS1)
3. PGP(16:0/16:0) + water => phosphate + PG(16:0/16:0); enzyme: Phosphatidylglycerophosphatase GEP4, mitochondrial (GEP4)
4. PG(16:0/16:0) + CDP-DG(15:1(9Z)/20:0) => Cytidine monophosphate + Hydrogen Ion + CL(10:0/15:1(11Z)/15:1(9Z)/20:0); enzyme: Cardiolipin synthase (CRD1)
5. CL(10:0/15:1(11Z)/15:1(9Z)/20:0) => 1-MLCL(0:0/16:0/16:0/16:0); enzyme: Cld1p (N1P9W4)
6. 2-MLCL(16:0/16:0/16:0/0:0) => CL(10:0/15:1(11Z)/15:1(9Z)/20:0); enzyme: Taz1p (N1NWI7)

Proteins:
Probable 1-acyl-sn-glycerol-3-phosphate acyltransferase (SLC1, YDL052C, P33333); Glycerol-3-phosphate O-acyltransferase 1 (GPT1, YBL011W, P32784); Glycerol-3-phosphate O-acyltransferase 2 (GPT2, YKR067W, P36148); Lysophospholipid acyltransferase (ALE1, YOR175C, Q08548); CDP-diacylglycerol--glycerol-3-phosphate 3-phosphatidyltransferase (PGS1, YCL004W, P25578); Phosphatidate cytidylyltransferase (CDS1, YBR029C, P38221); Cardiolipin synthase (CRD1, YDL142C, Q07560); Lipase 5 (TGL5, YOR081C, Q12043); Lipase 4 (TGL4, YKR089C, P36165); Phosphatidylglycerophosphatase GEP4, mitochondrial (GEP4, YHR100C, P38812); Taz1p (N1NWI7); Cld1p (N1P9W4); Mitochondrial distribution and morphology protein 35 (MDM35, YKL053C-A, O60200); Mitochondrial distribution and morphology protein 10 (MDM10, YAL010C, P18409); Maintenance of mitochondrial morphology protein 1 (MMM1, YLL006W, P41800); Mitochondrial distribution and morphology protein 34 (MDM34, YGL219C, P53083); Phosphatidate cytidylyltransferase, mitochondrial (TAM41, YGR046W, P53230); Protein UPS1, mitochondrial (UPS1, YLR193C, Q05776); Lysophosphatidic acid:oleoyl-CoA acyltransferase 1 (LOA1, YPR139C, Q06508); Mitochondrial distribution and morphology protein 12 (MDM12, YOL009C, Q92328)

Metabolites:
Coenzyme A; Glycerol 3-phosphate; Pyrophosphate; LPA(16:0/0:0); Cytidine triphosphate; Palmityl-CoA; Dihydroxyacetone phosphate; Cytidine monophosphate; NADPH; NADP; hexadec-2-enoyl-CoA; palmitoyl-CoA; hydron; water; phosphate; PA(16:0/16:1(9Z)); CL(10:0/15:1(11Z)/15:1(9Z)/20:0); 1-MLCL(0:0/16:0/16:0/16:0); 2-MLCL(16:0/16:0/16:0/0:0); CDP-DG(10:0/15:1(11Z)); CDP-DG(15:1(9Z)/20:0); PA(10:0/15:1(11Z)); PGP(16:0/16:0); PG(16:0/16:0); Glycerone phosphate